AGORA2 Cutibacterium acnes HL027PA2: Fatty acid synthesis
Organism: Cutibacterium acnes HL027PA2
117 reactions and 10 genes.

reaction | equation | compartment | EC | gene rule | PMID
3OAS2M3: 2-methylpropionyl-ACPmalonyl-[acyl-carrier-protein] C-acyltransferase (decarboxylating) | 2-methylpropionyl-ACP,isobutyryl-ACP + H+ + Malonyl-[acyl-carrier protein] -> 4-methyl-3-oxo-pentanoyl-ACP + acyl carrier protein + CO2 | cytosol | 2.3.1.41 | HMPREF9610_RS08235 and HMPREF9610_RS08245 | -
3OAR4M5: 4-methyl-3-oxo-pentanoyl-ACPNADP+ oxidoreductase | 4-methyl-3-oxo-pentanoyl-ACP + H+ + NADPH <-> 4-methyl-3-hydroxy-pentanoyl-ACP + NADP+ | cytosol | 1.1.1.100 | HMPREF9610_RS04635 or HMPREF9610_RS01960 or HMPREF9610_RS03265 | -
3OAS3M4: 3-methylbutanoyl-ACPmalonyl-[acyl-carrier-protein] C-acyltransferase (decarboxylating) | 3-methylbutanoyl-ACP,isovaleryl-ACP + H+ + Malonyl-[acyl-carrier protein] -> 5-methyl-3-oxo-hexanoyl-ACP + acyl carrier protein + CO2 | cytosol | 2.3.1.41 | HMPREF9610_RS08235 and HMPREF9610_RS08245 | -
3OAR5M6: 5-methyl-3-oxo-hexanoyl-ACPNADP+ oxidoreductase | 5-methyl-3-oxo-hexanoyl-ACP + H+ + NADPH <-> 5-methyl-3-hydroxy-hexanoyl-ACP + NADP+ | cytosol | 1.1.1.100 | HMPREF9610_RS03265 or HMPREF9610_RS04635 or HMPREF9610_RS01960 | -
3HAD5M6: 5-methyl-3-hydroxy-hexanoyl-ACP hydro-lyase | 5-methyl-3-hydroxy-hexanoyl-ACP -> 5-methyl-trans-hex-2-enoyl-ACP + H2O | cytosol | 4.2.1.59 | - | -
EAR5M6x: 5-methyl-trans-hex-2-enoyl-ACPNAD+ oxidoreductase (A-specific) | 5-methyl-trans-hex-2-enoyl-ACP + H+ + NADH -> 5-methyl-hexanoyl-ACP + NAD+ | cytosol | 1.3.1.9 | HMPREF9610_RS04630 | -
3OAS5M6: 5-methyl-hexanoyl-ACPmalonyl-[acyl-carrier-protein] C-acyltransferase (decarboxylating) | 5-methyl-hexanoyl-ACP + H+ + Malonyl-[acyl-carrier protein] -> 7-methyl-3-oxo-octanoyl-ACP + acyl carrier protein + CO2 | cytosol | 2.3.1.41 | HMPREF9610_RS08245 and HMPREF9610_RS08235 | -
3OAR7M8: 7-methyl-3-oxo-octanoyl-ACPNADP+ oxidoreductase | 7-methyl-3-oxo-octanoyl-ACP + H+ + NADPH <-> 7-methyl-3-hydroxy-octanoyl-ACP + NADP+ | cytosol | 1.1.1.100 | HMPREF9610_RS03265 or HMPREF9610_RS01960 or HMPREF9610_RS04635 | -
3HAD7M8: 7-methyl-3-hydroxy-octanoyl-ACP hydro-lyase | 7-methyl-3-hydroxy-octanoyl-ACP -> 7-methyl-trans-oct-2-enoyl-ACP + H2O | cytosol | 4.2.1.59 | - | -
EAR7M8x: 7-methyl-trans-oct-2-enoyl-ACPNAD+ oxidoreductase (A-specific) | 7-methyl-trans-oct-2-enoyl-ACP + H+ + NADH -> 7-methyl-octanoyl-ACP + NAD+ | cytosol | 1.3.1.9 | HMPREF9610_RS04630 | -
3OAS7M8: 7-methyl-octanoyl-ACPmalonyl-[acyl-carrier-protein] C-acyltransferase (decarboxylating) | 7-methyl-octanoyl-ACP + H+ + Malonyl-[acyl-carrier protein] -> 9-methyl-3-oxo-decanoyl-ACP + acyl carrier protein + CO2 | cytosol | 2.3.1.41 | HMPREF9610_RS08235 and HMPREF9610_RS08245 | -
3OAR9M10: 9-methyl-3-oxo-decanoyl-ACPNADP+ oxidoreductase | 9-methyl-3-oxo-decanoyl-ACP + H+ + NADPH <-> 9-methyl-3-hydroxy-decanoyl-ACP + NADP+ | cytosol | 1.1.1.100 | HMPREF9610_RS03265 or HMPREF9610_RS01960 or HMPREF9610_RS04635 | -
3HAD9M10: 9-methyl-3-hydroxy-decanoyl-ACP hydro-lyase | 9-methyl-3-hydroxy-decanoyl-ACP -> 9-methyl-trans-dec-2-enoyl-ACP + H2O | cytosol | 4.2.1.59 | - | -
EAR9M10x: 9-methyl-trans-dec-2-enoyl-ACPNAD+ oxidoreductase (A-specific) | 9-methyl-trans-dec-2-enoyl-ACP + H+ + NADH -> 9-methyl-decanoyl-ACP + NAD+ | cytosol | 1.3.1.9 | HMPREF9610_RS04630 | -
3OAS9M10: 9-methyl-decanoyl-ACPmalonyl-[acyl-carrier-protein] C-acyltransferase (decarboxylating) | 9-methyl-decanoyl-ACP + H+ + Malonyl-[acyl-carrier protein] -> 11-methyl-3-oxo-dodecanoyl-ACP + acyl carrier protein + CO2 | cytosol | 2.3.1.41 | HMPREF9610_RS08245 and HMPREF9610_RS08235 | -
3OAR11M12: 11-methyl-3-oxo-dodecanoyl-ACPNADP+ oxidoreductase | 11-methyl-3-oxo-dodecanoyl-ACP + H+ + NADPH <-> 11-methyl-3-hydroxy-dodecanoyl-ACP + NADP+ | cytosol | 1.1.1.100 | HMPREF9610_RS03265 or HMPREF9610_RS01960 or HMPREF9610_RS04635 | -
3HAD11M12: 11-methyl-3-hydroxy-dodecanoyl-ACP hydro-lyase | 11-methyl-3-hydroxy-dodecanoyl-ACP -> 11-methyl-trans-dodec-2-enoyl-ACP + H2O | cytosol | 4.2.1.59 | - | -
EAR11M12x: 11-methyl-trans-dodec-2-enoyl-ACPNAD+ oxidoreductase (A-specific) | 11-methyl-trans-dodec-2-enoyl-ACP + H+ + NADH -> 11-methyl-dodecanoyl-ACP + NAD+ | cytosol | 1.3.1.9 | HMPREF9610_RS04630 | -
3OAS11M12: 11-methyl-dodecanoyl-ACPmalonyl-[acyl-carrier-protein] C-acyltransferase (decarboxylating) | 11-methyl-dodecanoyl-ACP + H+ + Malonyl-[acyl-carrier protein] -> 13-methyl-3-oxo-tetra-decanoyl-ACP + acyl carrier protein + CO2 | cytosol | 2.3.1.41 | HMPREF9610_RS08235 and HMPREF9610_RS08245 | -
3OAR13M14: 13-methyl-3-oxo-tetra-decanoyl-ACPNADP+ oxidoreductase | 13-methyl-3-oxo-tetra-decanoyl-ACP + H+ + NADPH <-> 13-methyl-3-hydroxy-tetra-decanoyl-ACP + NADP+ | cytosol | 1.1.1.100 | HMPREF9610_RS01960 or HMPREF9610_RS04635 or HMPREF9610_RS03265 | -
3HAD13M14: 13-methyl-3-hydroxy-tetra-decanoyl-ACP hydro-lyase | 13-methyl-3-hydroxy-tetra-decanoyl-ACP -> 13-methyl-trans-tetra-dec-2-enoyl-ACP + H2O | cytosol | 4.2.1.59 | - | -
EAR13M14x: 13-methyl-trans-tetra-dec-2-enoyl-ACPNAD+ oxidoreductase (A-specific) | 13-methyl-trans-tetra-dec-2-enoyl-ACP + H+ + NADH -> 13-methyl-tetra-decanoyl-ACP + NAD+ | cytosol | 1.3.1.9 | HMPREF9610_RS04630 | -
3OAS13M14: 13-methyl-tetra-decanoyl-ACPmalonyl-[acyl-carrier-protein] C-acyltransferase (decarboxylating) | 13-methyl-tetra-decanoyl-ACP + H+ + Malonyl-[acyl-carrier protein] -> 15-methyl-3-oxo-hexa-decanoyl-ACP + acyl carrier protein + CO2 | cytosol | 2.3.1.41 | HMPREF9610_RS08245 and HMPREF9610_RS08235 | -
3OAR15M16: 15-methyl-3-oxo-hexa-decanoyl-ACPNADP+ oxidoreductase | 15-methyl-3-oxo-hexa-decanoyl-ACP + H+ + NADPH <-> 15-methyl-3-hydroxy-hexa-decanoyl-ACP + NADP+ | cytosol | 1.1.1.100 | HMPREF9610_RS04635 or HMPREF9610_RS01960 or HMPREF9610_RS03265 | -
3HAD15M16: 15-methyl-3-hydroxy-hexa-decanoyl-ACP hydro-lyase | 15-methyl-3-hydroxy-hexa-decanoyl-ACP -> 15-methyl-trans-hexa-dec-2-enoyl-ACP + H2O | cytosol | 4.2.1.59 | - | -
EAR15M16x: 15-methyl-trans-hexa-dec-2-enoyl-ACPNAD+ oxidoreductase (A-specific) | 15-methyl-trans-hexa-dec-2-enoyl-ACP + H+ + NADH -> 15-methyl-hexa-decanoyl-ACP + NAD+ | cytosol | 1.3.1.9 | HMPREF9610_RS04630 | -
3OAS4M3O6: 4-methyl-3-oxo-hexanoyl-ACPmalonyl-[acyl-carrier-protein] C-acyltransferase (decarboxylating) | 2-methylbutanoyl-ACP,2-methylbutyryl-ACP + H+ + Malonyl-[acyl-carrier protein] -> 4-methyl-3-oxo-hexanoyl-ACP + acyl carrier protein + CO2 | cytosol | 2.3.1.41 | HMPREF9610_RS08235 and HMPREF9610_RS08245 | -
3OAR4M6: 4-methyl-3-oxo-hexanoyl-ACPNADP+ oxidoreductase | 4-methyl-3-oxo-hexanoyl-ACP + H+ + NADPH <-> 4-methyl-3-hydroxy-hexanoyl-ACP + NADP+ | cytosol | 1.1.1.100 | HMPREF9610_RS04635 or HMPREF9610_RS01960 or HMPREF9610_RS03265 | -
3HAD4M6: 4-methyl-3-hydroxy-hexanoyl-ACP hydro-lyase | 4-methyl-3-hydroxy-hexanoyl-ACP -> 4-methyl-trans-hex-2-enoyl-ACP + H2O | cytosol | 4.2.1.59 | - | -
EAR4M6x: 4-methyl-trans-hex-2-enoyl-ACPNAD+ oxidoreductase (A-specific) | 4-methyl-trans-hex-2-enoyl-ACP + H+ + NADH -> 4-methyl-hexanoyl-ACP + NAD+ | cytosol | 1.3.1.9 | HMPREF9610_RS04630 | -
3OAS4M6: 4-methyl-hexanoyl-ACPmalonyl-[acyl-carrier-protein] C-acyltransferase (decarboxylating) | 4-methyl-hexanoyl-ACP + H+ + Malonyl-[acyl-carrier protein] -> 6-methyl-3-oxo-octanoyl-ACP + acyl carrier protein + CO2 | cytosol | 2.3.1.41 | HMPREF9610_RS08235 and HMPREF9610_RS08245 | -
3OAR6M8: 6-methyl-3-oxo-octanoyl-ACPNADP+ oxidoreductase | 6-methyl-3-oxo-octanoyl-ACP + H+ + NADPH <-> 6-methyl-3-hydroxy-octanoyl-ACP + NADP+ | cytosol | 1.1.1.100 | HMPREF9610_RS04635 or HMPREF9610_RS01960 or HMPREF9610_RS03265 | -
3HAD6M8: 6-methyl-3-hydroxy-octanoyl-ACP hydro-lyase | 6-methyl-3-hydroxy-octanoyl-ACP -> 6-methyl-trans-oct-2-enoyl-ACP + H2O | cytosol | 4.2.1.59 | - | -
EAR6M8x: 6-methyl-trans-oct-2-enoyl-ACPNAD+ oxidoreductase (A-specific) | 6-methyl-trans-oct-2-enoyl-ACP + H+ + NADH -> 6-methyl-octanoyl-ACP + NAD+ | cytosol | 1.3.1.9 | HMPREF9610_RS04630 | -
3OAS6M8: 6-methyl-octanoyl-ACPmalonyl-[acyl-carrier-protein] C-acyltransferase (decarboxylating) | 6-methyl-octanoyl-ACP + H+ + Malonyl-[acyl-carrier protein] -> 8-methyl-3-oxo-decanoyl-ACP + acyl carrier protein + CO2 | cytosol | 2.3.1.41 | HMPREF9610_RS08235 and HMPREF9610_RS08245 | -
3OAR8M10: 8-methyl-3-oxo-decanoyl-ACPNADP+ oxidoreductase | 8-methyl-3-oxo-decanoyl-ACP + H+ + NADPH <-> 8-methyl-3-hydroxy-decanoyl-ACP + NADP+ | cytosol | 1.1.1.100 | HMPREF9610_RS03265 or HMPREF9610_RS04635 or HMPREF9610_RS01960 | -
3HAD8M10: 8-methyl-3-hydroxy-decanoyl-ACP hydro-lyase | 8-methyl-3-hydroxy-decanoyl-ACP -> 8-methyl-trans-dec-2-enoyl-ACP + H2O | cytosol | 4.2.1.59 | - | -
EAR8M10x: 8-methyl-trans-dec-2-enoyl-ACPNAD+ oxidoreductase (A-specific) | 8-methyl-trans-dec-2-enoyl-ACP + H+ + NADH -> 8-methyl-decanoyl-ACP + NAD+ | cytosol | 1.3.1.9 | HMPREF9610_RS04630 | -
3OAS8M10: 8-methyl-decanoyl-ACPmalonyl-[acyl-carrier-protein] C-acyltransferase (decarboxylating) | 8-methyl-decanoyl-ACP + H+ + Malonyl-[acyl-carrier protein] -> 10-methyl-3-oxo-dodecanoyl-ACP + acyl carrier protein + CO2 | cytosol | 2.3.1.41 | HMPREF9610_RS08245 and HMPREF9610_RS08235 | -
3OAR10M12: 10-methyl-3-oxo-dodecanoyl-ACPNADP+ oxidoreductase | 10-methyl-3-oxo-dodecanoyl-ACP + H+ + NADPH <-> 10-methyl-3-hydroxy-dodecanoyl-ACP + NADP+ | cytosol | 1.1.1.100 | HMPREF9610_RS03265 or HMPREF9610_RS04635 or HMPREF9610_RS01960 | -
3HAD10M12: 10-methyl-3-hydroxy-dodecanoyl-ACP hydro-lyase | 10-methyl-3-hydroxy-dodecanoyl-ACP -> 10-methyl-trans-dodec-2-enoyl-ACP + H2O | cytosol | 4.2.1.59 | - | -
EAR10M12x: 10-methyl-trans-dodec-2-enoyl-ACPNAD+ oxidoreductase (A-specific) | 10-methyl-trans-dodec-2-enoyl-ACP + H+ + NADH -> 10-methyl-dodecanoyl-ACP + NAD+ | cytosol | 1.3.1.9 | HMPREF9610_RS04630 | -
3OAS10M12: 10-methyl-dodecanoyl-ACPmalonyl-[acyl-carrier-protein] C-acyltransferase (decarboxylating) | 10-methyl-dodecanoyl-ACP + H+ + Malonyl-[acyl-carrier protein] -> 12-methyl-3-oxo-tetra-decanoyl-ACP + acyl carrier protein + CO2 | cytosol | 2.3.1.41 | HMPREF9610_RS08235 and HMPREF9610_RS08245 | -
3OAR12M14: 12-methyl-3-oxo-tetra-decanoyl-ACPNADP+ oxidoreductase | 12-methyl-3-oxo-tetra-decanoyl-ACP + H+ + NADPH <-> 12-methyl-3-hydroxy-tetra-decanoyl-ACP + NADP+ | cytosol | 1.1.1.100 | HMPREF9610_RS04635 or HMPREF9610_RS01960 or HMPREF9610_RS03265 | -
3HAD12M14: 12-methyl-3-hydroxy-tetra-decanoyl-ACP hydro-lyase | 12-methyl-3-hydroxy-tetra-decanoyl-ACP -> 12-methyl-trans-tetra-dec-2-enoyl-ACP + H2O | cytosol | 4.2.1.59 | - | -
EAR12M14x: 12-methyl-trans-tetra-dec-2-enoyl-ACPNAD+ oxidoreductase (A-specific) | 12-methyl-trans-tetra-dec-2-enoyl-ACP + H+ + NADH -> 12-methyl-tetra-decanoyl-ACP + NAD+ | cytosol | 1.3.1.9 | HMPREF9610_RS04630 | -
3OAS12M14: 12-methyl-tetra-decanoyl-ACPmalonyl-[acyl-carrier-protein] C-acyltransferase (decarboxylating) | 12-methyl-tetra-decanoyl-ACP + H+ + Malonyl-[acyl-carrier protein] -> 14-methyl-3-oxo-hexa-decanoyl-ACP + acyl carrier protein + CO2 | cytosol | 2.3.1.41 | HMPREF9610_RS08235 and HMPREF9610_RS08245 | -
3OAR14M16: 14-methyl-3-oxo-hexa-decanoyl-ACPNADP+ oxidoreductase | 14-methyl-3-oxo-hexa-decanoyl-ACP + H+ + NADPH <-> 14-methyl-3-hydroxy-hexa-decanoyl-ACP + NADP+ | cytosol | 1.1.1.100 | HMPREF9610_RS04635 or HMPREF9610_RS01960 or HMPREF9610_RS03265 | -
3HAD14M16: 14-methyl-3-hydroxy-hexa-decanoyl-ACP hydro-lyase | 14-methyl-3-hydroxy-hexa-decanoyl-ACP -> 14-methyl-trans-hexa-dec-2-enoyl-ACP + H2O | cytosol | 4.2.1.59 | - | -
EAR14M16x: 14-methyl-trans-hexa-dec-2-enoyl-ACPNAD+ oxidoreductase (A-specific) | 14-methyl-trans-hexa-dec-2-enoyl-ACP + H+ + NADH -> 14-methyl-hexa-decanoyl-ACP + NAD+ | cytosol | 1.3.1.9 | HMPREF9610_RS04630 | -
EAR10M11x: 10-methyl-trans-undec-2-enoyl-ACPNAD+ oxidoreductase (A-specific) | 10-methyl-trans-undec-2-enoyl-ACP + H+ + NADH -> 10-methyl-undecanoyl-ACP + NAD+ | cytosol | 1.3.1.9 | HMPREF9610_RS04630 | -
3OAS10M11: 10-methyl-undecanoyl-ACPmalonyl-[acyl-carrier-protein] C-acyltransferase (decarboxylating) | 10-methyl-undecanoyl-ACP + H+ + Malonyl-[acyl-carrier protein] -> 12-methyl-3-oxo-tridecanoyl-ACP + acyl carrier protein + CO2 | cytosol | 2.3.1.41 | HMPREF9610_RS08235 and HMPREF9610_RS08245 | -
3OAR12M13: 12-methyl-3-oxo-tridecanoyl-ACPNADP+ oxidoreductase | 12-methyl-3-oxo-tridecanoyl-ACP + H+ + NADPH <-> 12-methyl-3-hydroxy-tridecanoyl-ACP + NADP+ | cytosol | 1.1.1.100 | HMPREF9610_RS04635 or HMPREF9610_RS01960 or HMPREF9610_RS03265 | -
EAR12M13x: 12-methyl-trans-tridec-2-enoyl-ACPNAD+ oxidoreductase (A-specific) | 12-methyl-trans-tridec-2-enoyl-ACP + H+ + NADH -> 12-methyl-tridecanoyl-ACP + NAD+ | cytosol | 1.3.1.9 | HMPREF9610_RS04630 | -
3OAS12M13: 12-methyl-tridecanoyl-ACPmalonyl-[acyl-carrier-protein] C-acyltransferase (decarboxylating) | 12-methyl-tridecanoyl-ACP + H+ + Malonyl-[acyl-carrier protein] -> 14-methyl-3-oxo-pentadecanoyl-ACP + acyl carrier protein + CO2 | cytosol | 2.3.1.41 | HMPREF9610_RS08245 and HMPREF9610_RS08235 | -
3OAR14M15: 14-methyl-3-oxo-pentadecanoyl-ACPNADP+ oxidoreductase | 14-methyl-3-oxo-pentadecanoyl-ACP + H+ + NADPH <-> 14-methyl-3-hydroxy-pentadecanoyl-ACP + NADP+ | cytosol | 1.1.1.100 | HMPREF9610_RS03265 or HMPREF9610_RS01960 or HMPREF9610_RS04635 | -
EAR14M15x: 14-methyl-trans-pentadec-2-enoyl-ACPNAD+ oxidoreductase (A-specific) | 14-methyl-trans-pentadec-2-enoyl-ACP + H+ + NADH -> 14-methyl-pentadecanoyl-ACP + NAD+ | cytosol | 1.3.1.9 | HMPREF9610_RS04630 | -
EAR4M5x: 4-methyl-trans-pent-2-enoyl-ACPNAD+ oxidoreductase (A-specific) | 4-methyl-trans-pent-2-enoyl-ACP + H+ + NADH -> 4-methyl-pentanoyl-ACP + NAD+ | cytosol | 1.3.1.9 | HMPREF9610_RS04630 | -
3OAS4M5: 4-methyl-pentanoyl-ACPmalonyl-[acyl-carrier-protein] C-acyltransferase (decarboxylating) | 4-methyl-pentanoyl-ACP + H+ + Malonyl-[acyl-carrier protein] -> 6-methyl-3-oxo-heptanoyl-ACP + acyl carrier protein + CO2 | cytosol | 2.3.1.41 | HMPREF9610_RS08235 and HMPREF9610_RS08245 | -
3OAR6M7: 6-methyl-3-oxo-heptanoyl-ACPNADP+ oxidoreductase | 6-methyl-3-oxo-heptanoyl-ACP + H+ + NADPH <-> 6-methyl-3-hydroxy-heptanoyl-ACP + NADP+ | cytosol | 1.1.1.100 | HMPREF9610_RS03265 or HMPREF9610_RS04635 or HMPREF9610_RS01960 | -
EAR6M7x: 6-methyl-trans-hept-2-enoyl-ACPNAD+ oxidoreductase (A-specific) | 6-methyl-trans-hept-2-enoyl-ACP + H+ + NADH -> 6-methyl-heptanoyl-ACP + NAD+ | cytosol | 1.3.1.9 | HMPREF9610_RS04630 | -
3OAS6M7: 6-methyl-heptanoyl-ACPmalonyl-[acyl-carrier-protein] C-acyltransferase (decarboxylating) | 6-methyl-heptanoyl-ACP + H+ + Malonyl-[acyl-carrier protein] -> 8-methyl-3-oxo-nonanoyl-ACP + acyl carrier protein + CO2 | cytosol | 2.3.1.41 | HMPREF9610_RS08235 and HMPREF9610_RS08245 | -
3OAR8M9: 8-methyl-3-oxo-nonanoyl-ACPNADP+ oxidoreductase | 8-methyl-3-oxo-nonanoyl-ACP + H+ + NADPH <-> 8-methyl-3-hydroxy-nonanoyl-ACP + NADP+ | cytosol | 1.1.1.100 | HMPREF9610_RS03265 or HMPREF9610_RS01960 or HMPREF9610_RS04635 | -
EAR8M9x: 8-methyl-trans-non-2-enoyl-ACPNAD+ oxidoreductase (A-specific) | 8-methyl-trans-non-2-enoyl-ACP + H+ + NADH -> 8-methyl-nonanoyl-ACP + NAD+ | cytosol | 1.3.1.9 | HMPREF9610_RS04630 | -
3OAS8M9: 8-methyl-nonanoyl-ACPmalonyl-[acyl-carrier-protein] C-acyltransferase (decarboxylating) | 8-methyl-nonanoyl-ACP + H+ + Malonyl-[acyl-carrier protein] -> 10-methyl-3-oxo-undecanoyl-ACP + acyl carrier protein + CO2 | cytosol | 2.3.1.41 | HMPREF9610_RS08235 and HMPREF9610_RS08245 | -
3OAR10M11: 10-methyl-3-oxo-undecanoyl-ACPNADP+ oxidoreductase | 10-methyl-3-oxo-undecanoyl-ACP + H+ + NADPH <-> 10-methyl-3-hydroxy-undecanoyl-ACP + NADP+ | cytosol | 1.1.1.100 | HMPREF9610_RS01960 or HMPREF9610_RS04635 or HMPREF9610_RS03265 | -
ECOAH1: 3-hydroxyacyl-CoA dehydratase (3-hydroxybutanoyl-CoA) | (S)-3-hydroxybutanoyl-CoA(4-) <-> crotonoyl-CoA(4-) + H2O | cytosol | 4.2.1.17 | WP_002515985.1 | -
ECOAH12: 3-hydroxyacyl-CoA dehydratase (3-hydroxyisobutyryl-CoA) | 2-Methylprop-2-enoyl-CoA + H2O -> (S)-3-Hydroxyisobutyryl-CoA | cytosol | 4.2.1.17 | WP_002515985.1 | -
ECOAH3: 3-hydroxyacyl-CoA dehydratase (3-hydroxyoctanoyl-CoA) | (S)-3-Hydroxyoctanoyl-CoA <-> H2O + trans-Oct-2-enoyl-CoA | cytosol | 4.2.1.17 | WP_002515985.1 | -
ECOAH4: 3-hydroxyacyl-CoA dehydratase (3-hydroxydecanoyl-CoA) | (S)-3-Hydroxydecanoyl-CoA <-> trans-Dec-2-enoyl-CoA + H2O | cytosol | 4.2.1.17 | WP_002515985.1 | -
ECOAH5: 3-hydroxyacyl-CoA dehydratase (3-hydroxydodecanoyl-CoA) | (S)-3-Hydroxydodecanoyl-CoA <-> trans-Dodec-2-enoyl-CoA + H2O | cytosol | 4.2.1.17 | WP_002515985.1 | -
ECOAH6: 3-hydroxyacyl-CoA dehydratase (3-hydroxytetradecanoyl-CoA) | (S)-3-Hydroxytetradecanoyl-CoA <-> H2O + trans-Tetradec-2-enoyl-CoA | cytosol | 4.2.1.17 | WP_002515985.1 | -
ECOAH7: 3-hydroxyacyl-CoA dehydratase (3-hydroxyhexadecanoyl-CoA) | (S)-3-Hydroxyhexadecanoyl-CoA <-> H2O + trans-Hexadec-2-enoyl-CoA | cytosol | 4.2.1.17 | WP_002515985.1 | -
ECOAH9: 2-Methylprop-2-enoyl-CoA (2-Methylbut-2-enoyl-CoA) | 2-methylcrotonoyl-CoA(4-) + H2O <-> (2S,3S)-3-hydroxy-2-methylbutanoyl-CoA(4-) | cytosol | 4.2.1.17 | WP_002515985.1 | -
FACOAL140i: Fatty-Acid- Coenzyme A Ligase (Tetradecanoate) | ATP + CoA + tetradecanoate (n-C14:0) -> AMP + Diphosphate + Tetradecanoyl-CoA (n-C14:0CoA) | cytosol | 6.2.1.3 | HMPREF9610_RS04940 or HMPREF9610_RS03695 or HMPREF9610_RS10755 | -
FACOAL160i: C160 Fatty Acid Activation | ATP + CoA + Hexadecanoate (n-C16:0) -> AMP + Palmitoyl-CoA (n-C16:0CoA) + Diphosphate | cytosol | 6.2.1.3 | HMPREF9610_RS10755 or HMPREF9610_RS03695 or HMPREF9610_RS04940 | -
FACOAL161: Fatty-Acid- Coenzyme A Ligase (Hexadecenoate) | ATP + CoA + Hexadecenoate (n-C16:1) <-> AMP + Hexadecenoyl-CoA (n-C16:1CoA) + Diphosphate | cytosol | - | HMPREF9610_RS04940 or HMPREF9610_RS03695 or HMPREF9610_RS10755 | -
FACOAL180i: C180 Fatty Acid Activation | ATP + CoA + octadecanoate (n-C18:0) -> AMP + Diphosphate + Stearoyl-CoA (n-C18:0CoA) | cytosol | 6.2.1.3 | HMPREF9610_RS04940 or HMPREF9610_RS03695 or HMPREF9610_RS10755 | -
FACOAL181i: C181 Fatty Acid Activation | ATP + CoA + octadecenoate (n-C18:1) -> AMP + Octadecenoyl-CoA (n-C18:1CoA) + Diphosphate | cytosol | 6.2.1.3 | HMPREF9610_RS04940 or HMPREF9610_RS03695 or HMPREF9610_RS10755 | -
FACOALAI15: fatty-acid--CoA ligase (ANTEISO15) | ATP + CoA + Fatty acid (Anteiso-C15:0) <-> fa4coa,Anteiso-C15:0 CoA Anteisopentadecanoyl-CoA + AMP + Diphosphate | cytosol | 6.2.1.3 | HMPREF9610_RS04940 or HMPREF9610_RS03695 or HMPREF9610_RS10755 | -
FACOALAI17: fatty-acid--CoA ligase (ANTEISO17) | ATP + CoA + Fatty acid (Anteiso-C17:0) <-> fa12coa,Anteiso-C17:0 CoA Anteisoheptadecanoyl-CoA + AMP + Diphosphate | cytosol | 6.2.1.3 | HMPREF9610_RS03695 or HMPREF9610_RS10755 or HMPREF9610_RS04940 | -
FACOALI14: fatty-acid--CoA ligase (ISO14) | ATP + CoA + Fatty acid (Iso-C14:0) <-> AMP + fa1coa,Iso-C14:0 CoA Isotetradecanoyl-CoA + Diphosphate | cytosol | 6.2.1.3 | HMPREF9610_RS04940 or HMPREF9610_RS10755 or HMPREF9610_RS03695 | -
FACOALI15: fatty-acid--CoA ligase (ISO15) | ATP + CoA + Fatty acid (Iso-C15:0) <-> AMP + fa3coa,Iso-C15:0 CoA Isopentadecanoyl-CoA + Diphosphate | cytosol | 6.2.1.3 | HMPREF9610_RS04940 or HMPREF9610_RS10755 or HMPREF9610_RS03695 | -
FACOALI16: fatty-acid--CoA ligase (ISO16) | ATP + CoA + Fatty acid (iso-C16:0) <-> AMP + fa6coa,Iso-C16:0 CoA Isohexadecanoyl-CoA + Diphosphate | cytosol | 6.2.1.3 | HMPREF9610_RS04940 or HMPREF9610_RS03695 or HMPREF9610_RS10755 | -
FACOALI17: fatty-acid--CoA ligase (ISO17) | ATP + CoA + Fatty acid (Iso-C17:0) <-> AMP + fa11coa, Iso-C17:0 CoA Isoheptadecanoyl-CoA + Diphosphate | cytosol | 6.2.1.3 | HMPREF9610_RS10755 or HMPREF9610_RS03695 or HMPREF9610_RS04940 | -
KAS14: beta-ketoacyl-ACP synthase | Acetyl-ACP + H+ + Malonyl-[acyl-carrier protein] -> acyl carrier protein + Acetoacetyl-ACP + CO2 | cytosol | 2.3.1.41 | HMPREF9610_RS08235 and HMPREF9610_RS08245 | -
3OAR40: 3-oxoacyl-[acyl-carrier-protein] reductase (n-C4:0) | Acetoacetyl-ACP + H+ + NADPH <-> (3R)-3-Hydroxyacyl-[acyl-carrier protein] + NADP+ | cytosol | 1.1.1.100 | HMPREF9610_RS03265 or HMPREF9610_RS01960 or HMPREF9610_RS04635 | -
3HAD40: 3-hydroxyacyl-[acyl-carrier-protein] dehydratase (n-C4:0) | (3R)-3-Hydroxyacyl-[acyl-carrier protein] -> But-2-enoyl-[acyl-carrier protein] + H2O | cytosol | 4.2.1.59 | - | -
EAR40x: enoyl-[acyl-carrier-protein] reductase (NADH) (n-C4:0) | But-2-enoyl-[acyl-carrier protein] + H+ + NADH -> Butyryl-ACP (n-C4:0ACP) + NAD+ | cytosol | 1.3.1.9 | HMPREF9610_RS04630 | -
3OAS60: 3-oxoacyl-[acyl-carrier-protein] synthase (n-C6:0) | Butyryl-ACP (n-C4:0ACP) + H+ + Malonyl-[acyl-carrier protein] -> 3-Oxohexanoyl-[acyl-carrier protein] + acyl carrier protein + CO2 | cytosol | 2.3.1.41 | HMPREF9610_RS08245 and HMPREF9610_RS08235 | -
3OAR60: 3-oxoacyl-[acyl-carrier-protein] reductase (n-C6:0) | 3-Oxohexanoyl-[acyl-carrier protein] + H+ + NADPH <-> (R)-3-Hydroxyhexanoyl-[acyl-carrier protein] + NADP+ | cytosol | 1.1.1.100 | HMPREF9610_RS04635 or HMPREF9610_RS01960 or HMPREF9610_RS03265 | -
3HAD60: 3-hydroxyacyl-[acyl-carrier-protein] dehydratase (n-C6:0) | (R)-3-Hydroxyhexanoyl-[acyl-carrier protein] -> H2O + trans-Hex-2-enoyl-[acyl-carrier protein] | cytosol | 4.2.1.59 | - | -
EAR60x: enoyl-[acyl-carrier-protein] reductase (NADH) (n-C6:0) | H+ + NADH + trans-Hex-2-enoyl-[acyl-carrier protein] -> Hexanoyl-ACP (n-C6:0ACP) + NAD+ | cytosol | 1.3.1.9 | HMPREF9610_RS04630 | -
3OAS80: 3-oxoacyl-[acyl-carrier-protein] synthase (n-C8:0) | H+ + Hexanoyl-ACP (n-C6:0ACP) + Malonyl-[acyl-carrier protein] -> 3-Oxooctanoyl-[acyl-carrier protein] + acyl carrier protein + CO2 | cytosol | 2.3.1.41 | HMPREF9610_RS08235 and HMPREF9610_RS08245 | -
3OAR80: 3-oxoacyl-[acyl-carrier-protein] reductase (n-C8:0) | 3-Oxooctanoyl-[acyl-carrier protein] + H+ + NADPH <-> (R)-3-Hydroxyoctanoyl-[acyl-carrier protein] + NADP+ | cytosol | 1.1.1.100 | HMPREF9610_RS01960 or HMPREF9610_RS04635 or HMPREF9610_RS03265 | -
3HAD80: 3-hydroxyacyl-[acyl-carrier-protein] dehydratase (n-C8:0) | (R)-3-Hydroxyoctanoyl-[acyl-carrier protein] -> H2O + trans-Oct-2-enoyl-[acyl-carrier protein] | cytosol | 4.2.1.59 | - | -
EAR80x: enoyl-[acyl-carrier-protein] reductase (NADH) (n-C8:0) | H+ + NADH + trans-Oct-2-enoyl-[acyl-carrier protein] -> NAD+ + Octanoyl-ACP (n-C8:0ACP) | cytosol | 1.3.1.9 | HMPREF9610_RS04630 | -
3OAS100: 3-oxoacyl-[acyl-carrier-protein] synthase (n-C10:0) | H+ + Malonyl-[acyl-carrier protein] + Octanoyl-ACP (n-C8:0ACP) -> 3-Oxodecanoyl-[acyl-carrier protein] + acyl carrier protein + CO2 | cytosol | 2.3.1.41 | HMPREF9610_RS08245 and HMPREF9610_RS08235 | -
3OAR100: 3-oxoacyl-[acyl-carrier-protein] reductase (n-C10:0) | 3-Oxodecanoyl-[acyl-carrier protein] + H+ + NADPH <-> (R)-3-Hydroxydecanoyl-[acyl-carrier protein] + NADP+ | cytosol | 1.1.1.100 | HMPREF9610_RS01960 or HMPREF9610_RS04635 or HMPREF9610_RS03265 | -
3HAD100: 3-hydroxyacyl-[acyl-carrier-protein] dehydratase (n-C10:0) | (R)-3-Hydroxydecanoyl-[acyl-carrier protein] -> H2O + trans-Dec-2-enoyl-[acyl-carrier protein] | cytosol | 4.2.1.59 | - | -
EAR100x: enoyl-[acyl-carrier-protein] reductase (NADH) (n-C10:0) | H+ + NADH + trans-Dec-2-enoyl-[acyl-carrier protein] -> Decanoyl-ACP (n-C10:0ACP) + NAD+ | cytosol | 1.3.1.9 | HMPREF9610_RS04630 | -
3OAS120: 3-oxoacyl-[acyl-carrier-protein] synthase (n-C12:0) | Decanoyl-ACP (n-C10:0ACP) + H+ + Malonyl-[acyl-carrier protein] -> 3-Oxododecanoyl-[acyl-carrier protein] + acyl carrier protein + CO2 | cytosol | 2.3.1.41 | HMPREF9610_RS08245 and HMPREF9610_RS08235 | -
3OAR120: 3-oxoacyl-[acyl-carrier-protein] reductase (n-C12:0) | 3-Oxododecanoyl-[acyl-carrier protein] + H+ + NADPH <-> (R)-3-Hydroxydodecanoyl-[acyl-carrier protein] + NADP+ | cytosol | 1.1.1.100 | HMPREF9610_RS03265 or HMPREF9610_RS04635 or HMPREF9610_RS01960 | -
3HAD120: 3-hydroxyacyl-[acyl-carrier-protein] dehydratase (n-C12:0) | (R)-3-Hydroxydodecanoyl-[acyl-carrier protein] -> H2O + trans-Dodec-2-enoyl-[acyl-carrier protein] | cytosol | 4.2.1.59 | - | -
EAR120x: enoyl-[acyl-carrier-protein] reductase (NADH) (n-C12:0) | H+ + NADH + trans-Dodec-2-enoyl-[acyl-carrier protein] -> Dodecanoyl-ACP (n-C12:0ACP) + NAD+ | cytosol | 1.3.1.9 | HMPREF9610_RS04630 | -
3OAS140: 3-oxoacyl-[acyl-carrier-protein] synthase (n-C14:0) | Dodecanoyl-ACP (n-C12:0ACP) + H+ + Malonyl-[acyl-carrier protein] -> 3-Oxotetradecanoyl-[acyl-carrier protein] + acyl carrier protein + CO2 | cytosol | 2.3.1.41 | HMPREF9610_RS08245 and HMPREF9610_RS08235 | -
3OAR140: 3-oxoacyl-[acyl-carrier-protein] reductase (n-C14:0) | 3-Oxotetradecanoyl-[acyl-carrier protein] + H+ + NADPH <-> (R)-3-Hydroxytetradecanoyl-[acyl-carrier protein] + NADP+ | cytosol | 1.1.1.100 | HMPREF9610_RS01960 or HMPREF9610_RS04635 or HMPREF9610_RS03265 | -
3HAD140: 3-hydroxyacyl-[acyl-carrier-protein] dehydratase (n-C14:0) | (R)-3-Hydroxytetradecanoyl-[acyl-carrier protein] -> H2O + trans-Tetradec-2-enoyl-[acyl-carrier protein] | cytosol | 4.2.1.59 | - | -
EAR140x: enoyl-[acyl-carrier-protein] reductase (NADH) (n-C14:0) | H+ + NADH + trans-Tetradec-2-enoyl-[acyl-carrier protein] -> Myristoyl-ACP (n-C14:0ACP) + NAD+ | cytosol | 1.3.1.9 | HMPREF9610_RS04630 | -
3OAS160: 3-oxoacyl-[acyl-carrier-protein] synthase (n-C16:0) | H+ + Malonyl-[acyl-carrier protein] + Myristoyl-ACP (n-C14:0ACP) -> 3-Oxohexadecanoyl-[acyl-carrier protein] + acyl carrier protein + CO2 | cytosol | 2.3.1.41 | HMPREF9610_RS08245 and HMPREF9610_RS08235 | -
3OAR160: 3-oxoacyl-[acyl-carrier-protein] reductase (n-C16:0) | 3-Oxohexadecanoyl-[acyl-carrier protein] + H+ + NADPH <-> R-3-hydroxypalmitoyl-[acyl-carrier protein] + NADP+ | cytosol | 1.1.1.100 | HMPREF9610_RS03265 or HMPREF9610_RS04635 or HMPREF9610_RS01960 | -
3HAD160: 3-hydroxyacyl-[acyl-carrier-protein] dehydratase (n-C16:0) | R-3-hydroxypalmitoyl-[acyl-carrier protein] -> H2O + trans-Hexadec-2-enoyl-[acyl-carrier protein] | cytosol | 4.2.1.59 | - | -
EAR160x: enoyl-[acyl-carrier-protein] reductase (NADH) (n-C16:0) | H+ + NADH + trans-Hexadec-2-enoyl-[acyl-carrier protein] -> NAD+ + Palmitoyl-ACP (n-C16:0ACP) | cytosol | 1.3.1.9 | HMPREF9610_RS04630 | -
3OAS180: 3-oxoacyl-[acyl-carrier-protein] synthase (n-C18:0) | H+ + Malonyl-[acyl-carrier protein] + Palmitoyl-ACP (n-C16:0ACP) -> 3-Oxooctadecanoyl-[acyl-carrier protein] + acyl carrier protein + CO2 | cytosol | 2.3.1.41 | HMPREF9610_RS08235 and HMPREF9610_RS08245 | -
3OAR180: 3-oxoacyl-[acyl-carrier-protein] reductase (n-C18:0) | 3-Oxooctadecanoyl-[acyl-carrier protein] + H+ + NADPH <-> (R)-3-Hydroxyoctadecanoyl-[acyl-carrier protein] + NADP+ | cytosol | 1.1.1.100 | HMPREF9610_RS04635 or HMPREF9610_RS01960 or HMPREF9610_RS03265 | -
3HAD180: 3-hydroxyacyl-[acyl-carrier-protein] dehydratase (n-C18:0) | (R)-3-Hydroxyoctadecanoyl-[acyl-carrier protein] -> H2O + trans-octadec-2-enoyl-[acyl-carrier protein] | cytosol | 4.2.1.59 | - | -
EAR180x: enoyl-[acyl-carrier-protein] reductase (NADH) (n-C18:0) | H+ + NADH + trans-octadec-2-enoyl-[acyl-carrier protein] -> NAD+ + Octadecanoyl-ACP (n-C18:0ACP) | cytosol | 1.3.1.9 | HMPREF9610_RS04630 | -

Genes: HMPREF9610_RS01960, HMPREF9610_RS04635, HMPREF9610_RS03265, HMPREF9610_RS08245, HMPREF9610_RS08235, HMPREF9610_RS04630, WP_002515985.1, HMPREF9610_RS04940, HMPREF9610_RS03695, HMPREF9610_RS10755